One subsystem of target_model_Cluster02_nrps_t1pks (kaist-sbml/gem), a genome-scale metabolic model of an organism or community that the file does not name: 16 reactions and 76 genes.

- 4 H+ [extracellular] + Phosphate [cytoplasm] + ADP [cytoplasm] <-> H2O [cytoplasm] + 3 H+ [cytoplasm] + ATP [cytoplasm]. ATP synthase (four protons for one ATP) (EC 3.6.3.14), encoded by (SCO5366 and XNR_RS07275 and XNR_RS07270 and XNR_RS07265 and XNR_RS07260 and XNR_RS07255 and XNR_RS07250 and XNR_RS07245 and XNR_RS07240) or (XNR_RS07275 and XNR_RS07270 and XNR_RS07265 and XNR_RS07260 and XNR_RS07255 and XNR_RS07250 and XNR_RS07245 and XNR_RS07240).
- NADPH + NAD+ -> NADH + NADP+ in the cytoplasm. NAD transhydrogenase (EC 1.6.1.1, 1.6.1.2, 1.6.1.3), encoded by SCO7622 and SCO7623.
- 3 NADH + Nitrite + 5 H+ -> 2 H2O + 3 NAD+ + Ammonium in the cytoplasm. nitrite Reductase (NADH) (EC 1.7.1.15, 1.7.1.4), encoded by SCO2487 and SCO2488.
- Diphosphate + ATP <-> ADP + Inorganic triphosphate in the cytoplasm. polyphosphate kinase, encoded by XNR_RS16345.
- NADH [cytoplasm] + 2 H+ [extracellular] + NADP+ [cytoplasm] -> NAD+ [cytoplasm] + 2 H+ [cytoplasm] + NADPH [cytoplasm]. NAD(P) transhydrogenase (EC 1.6.1.1), encoded by SCO7622 and SCO7623.
- Oxidized thioredoxin + NADPH + H+ -> NADP+ + Reduced thioredoxin in the cytoplasm. thioredoxin reductase (NADPH) (EC 1.6.4.5, 1.8.1.9), encoded by XNR_RS14860 or (XNR_RS28145 and XNR_RS14860) or XNR_RS14865 or XNR_RS14865.
- 2 Ferricytochrome c [cytoplasm] + Menaquinol 9 [cytoplasm] + 6 H+ [cytoplasm] -> Menaquinone 9 [cytoplasm] + 6 H+ [extracellular] + 2 Ferrocytochrome c [cytoplasm]. cytochrome bc1c complex (reductase, menaquinol: 2 protons), encoded by (XNR_RS23430 and XNR_RS23425 and XNR_RS23435) or XNR_RS23435.
- 2 Ferrocytochrome c + 0.5 O2 -> H2O + 2 Ferricytochrome c in the cytoplasm. cytochrome aa3 oxidase (2 protons), encoded by (XNR_RS24420 and XNR_RS23395 and XNR_RS03040 and XNR_RS23400 and XNR_RS04175) or (XNR_RS24435 and XNR_RS23420 and XNR_RS03040 and XNR_RS23400 and XNR_RS04175).
- Menaquinone 9 + Glycerol 3-phosphate -> Menaquinol 9 + Dihydroxyacetone phosphate in the cytoplasm. glycerol-3-phosphate dehydrogenase (menaquinone-9), encoded by XNR_RS18875 or XNR_RS25610 or XNR_RS28910 or XNR_RS18875 or XNR_RS25610 or XNR_RS28910.
- 0.5 O2 [cytoplasm] + Menaquinol 9 [cytoplasm] + 2 H+ [cytoplasm] -> 2 H+ [extracellular] + Menaquinone 9 [cytoplasm] + H2O [cytoplasm]. cytochrome oxidase bd (menaquinol-9: 2 protons), encoded by XNR_RS14565 and XNR_RS14560.
- L-Lactate + Menaquinone 9 -> Menaquinol 9 + Pyruvate in the cytoplasm. L-Lactate dehydrogenase (menaquinone), encoded by SCO0763 or (XNR_RS04120 and XNR_RS04115 and XNR_RS04110).
- Fumarate + Menaquinol 9 -> Succinate + Menaquinone 9 in the cytoplasm. fumarate reductase (menaquione-9), encoded by XNR_RS28090 and XNR_RS19485 and XNR_RS28085 and XNR_RS28080.
- NADH + H+ + Menaquinone 9 -> NAD+ + Menaquinol 9 in the cytoplasm. NADH dehydrogenase (menaquinone-9 & 0 protons), encoded by XNR_RS09915 or XNR_RS13915 or XNR_RS09915 or XNR_RS13030 or XNR_RS13915 or SCO0158 or XNR_RS09915 or XNR_RS13915.
- Menaquinone 9 [cytoplasm] + NADH [cytoplasm] + 4 H+ [cytoplasm] -> Menaquinol 9 [cytoplasm] + NAD+ [cytoplasm] + 3 H+ [extracellular]. NADH dehydrogenase (menaquinone-9 & 3 protons), encoded by XNR_RS17980 or (XNR_RS17195 and XNR_RS17995 and XNR_RS17990 and XNR_RS17985 and XNR_RS18215) or (XNR_RS17195 and XNR_RS17995 and XNR_RS18000 and XNR_RS18005) or (XNR_RS18010 and XNR_RS18015 and XNR_RS18225 and XNR_RS18005) or (XNR_RS18020 and XNR_RS18015 and XNR_RS18225) or (XNR_RS18025 and XNR_RS18230) or (XNR_RS18030 and XNR_RS18235) or (XNR_RS18245 and XNR_RS03980 and XNR_RS18035 and XNR_RS18240) or XNR_RS18245 or XNR_RS03980 or XNR_RS18035 or (XNR_RS18255 and XNR_RS18045 and XNR_RS18250 and XNR_RS18040) or XNR_RS18255 or XNR_RS18045.
- Menaquinone 9 [cytoplasm] + 2 H+ [extracellular] + Succinate [cytoplasm] -> Fumarate [cytoplasm] + Menaquinol 9 [cytoplasm] + 2 H+ [cytoplasm]. succinate dehydrogenase (menaquione-9), encoded by XNR_RS19485 or XNR_RS28085 or XNR_RS17230 or (XNR_RS19480 and XNR_RS19485 and XNR_RS28085 and XNR_RS17230) or (XNR_RS19490 and XNR_RS19495 and SCO5106).
- Pyruvate + H2O + FAD -> Acetate + FADH2 + CO2 in the cytoplasm. pyruvate oxidase, encoded by XNR_RS03160 or XNR_RS06545 or XNR_RS03295.

Genes: SCO5366, XNR_RS07275, XNR_RS07270, XNR_RS07265, XNR_RS07260, XNR_RS07255, XNR_RS07250, XNR_RS07245, XNR_RS07240, XNR_RS23430, XNR_RS23425, XNR_RS23435, XNR_RS24420, XNR_RS23395, XNR_RS03040, XNR_RS23400, XNR_RS04175, XNR_RS24435, XNR_RS23420, XNR_RS14565, XNR_RS14560, XNR_RS28090, XNR_RS19485, XNR_RS28085, XNR_RS28080, XNR_RS18875, XNR_RS25610, XNR_RS28910, SCO0763, XNR_RS04120, XNR_RS04115, XNR_RS04110, XNR_RS09915, XNR_RS13915, XNR_RS13030, SCO0158, XNR_RS17980, XNR_RS17195, XNR_RS17995, XNR_RS17990, XNR_RS17985, XNR_RS18215, XNR_RS18000, XNR_RS18005, XNR_RS18010, XNR_RS18015, XNR_RS18225, XNR_RS18020, XNR_RS18025, XNR_RS18230, XNR_RS18030, XNR_RS18235, XNR_RS18245, XNR_RS03980, XNR_RS18035, XNR_RS18240, XNR_RS18255, XNR_RS18045, XNR_RS18250, XNR_RS18040, SCO7622, SCO7623, SCO2487, SCO2488, XNR_RS03160, XNR_RS06545, XNR_RS03295, XNR_RS16345, XNR_RS17230, XNR_RS19480, XNR_RS19490, XNR_RS19495, SCO5106, XNR_RS14860, XNR_RS28145, XNR_RS14865

Subsystem: Oxidative Phosphorylation